Cardiolipin Biosynthesis CL(16:0/16:0/i-19:0/24:0) (SMP0223572)

Organism: Homo sapiens
Category: Metabolite Pathway / Metabolic

Reactions among these elements:
1. Dihydroxyacetone phosphate + NADH => Glycerol 3-phosphate + NAD; enzyme: Glycerol-3-phosphate dehydrogenase [NAD(+)], cytoplasmic (GPD1)

Proteins:
Glycerol-3-phosphate dehydrogenase [NAD(+)], cytoplasmic (GPD1, P21695); 1-Acyl-sn-glycerol-3-phosphate acyltransferase epsilon (AGPAT5, Q9NUQ2); Phosphatidate cytidylyltransferase 2 (CDS2, O95674); CDP-diacylglycerol--glycerol-3-phosphate 3-phosphatidyltransferase, mitochondrial (PGS1, Q32NB8); Phosphatidylglycerophosphatase and protein-tyrosine phosphatase 1 (PTPMT1, Q8WUK0); Cardiolipin synthase (CRLS1, Q9UJA2); Glycerol-3-phosphate acyltransferase

Genes in the diagram:
GPAM

Metabolites:
CDP-DG(14:0/14:0); CDP-DG(16:0/14:0); Coenzyme A; Cytidine monophosphate; Cytidine triphosphate; Dihydroxyacetone phosphate; Glycerol 3-phosphate; Hydrogen Ion; LysoPA(16:0/0:0); NAD; NADH; Oleoyl-CoA; PA(16:0/14:0); PG(16:0/16:0); PGP(16:0/14:0); Phosphate; Pyrophosphate; Tetradecanoyl-CoA ; Water

Description:
Cardiolipin (CL) is an important component of the inner mitochondrial membrane where it constitutes about 20% of the total lipid composition. It is essential for the optimal function of numerous enzymes that are involved in mitochondrial energy metabolism (Wikipedia). Cardiolipin biosynthesis occurs mainly in the mitochondria, but there also exists an alternative synthesis route for CDP-diacylglycerol that takes place in the endoplasmic reticulum. This second route may supplement this pathway. All membrane-localized enzymes are coloured dark green in the image. First, dihydroxyacetone phosphate (or glycerone phosphate) from glycolysis is used by the cytosolic enzyme glycerol-3-phosphate dehydrogenase [NAD(+)] to synthesize sn-glycerol 3-phosphate. Second, the mitochondrial outer membrane enzyme glycerol-3-phosphate acyltransferase esterifies an acyl-group to the sn-1 position of sn-glycerol 3-phosphate to form 1-acyl-sn-glycerol 3-phosphate (lysophosphatidic acid or LPA). Third, the enzyme 1-acyl-sn-glycerol-3-phosphate acyltransferase converts LPA into phosphatidic acid (PA or 1,2-diacyl-sn-glycerol 3-phosphate) by esterifying an acyl-group to the sn-2 position of the glycerol backbone. PA is then transferred to the inner mitochondrial membrane to continue cardiolipin synthesis. Fourth, magnesium-dependent phosphatidate cytidylyltransferase catalyzes the conversion of PA into CDP-diacylglycerol. Fifth, CDP-diacylglycerol--glycerol-3-phosphate 3-phosphatidyltransferase synthesizes phosphatidylglycerophosphate (PGP). Sixth, phosphatidylglycerophosphatase and protein-tyrosine phosphatase dephosphorylates PGP to form phosphatidylglycerol (PG). Last, cardiolipin synthase catalyzes the synthesis of cardiolipin by transferring a phosphatidyl group from a second CDP-diacylglycerol to PG. It requires a divalent metal cation cofactor.

References:
PMID 16678169, PMID 21173190, PMID 22409430, PMID 18238778, PMID 16460752, PMID 24549054, PMID 7772607, PMID 14702039, PMID 17974005